Pantothenate and CoA Biosynthesis in Pseudomonas putida KT2440
Subsystem of Pseudomonas putida KT2440 (matthiaskoenig/cy3sbml), a genome-scale metabolic model of Pseudomonas putida KT2440. It holds 13 reactions and 14 genes.

- H+ + 2 Pyruvate => (S)-2-Acetolactate + CO2 in the cytosol. Acetolactate synthase (EC 2.2.1.6), encoded by PP_4679 and PP_4680.
- (R)-2,3-Dihydroxy-3-methylbutanoate => 3-Methyl-2-oxobutanoate + H2O in the cytosol. Dihydroxy-acid dehydratase (2,3-dihydroxy-3-methylbutanoate) (EC 4.2.1.9), encoded by PP_5128.
- 3-Methyl-2-oxobutanoate + H2O + 5,10-Methylenetetrahydrofolate => 2-Dehydropantoate + 5,6,7,8-Tetrahydrofolate in the cytosol. 3-methyl-2-oxobutanoate hydroxymethyltransferase (EC 2.1.2.11), encoded by PP_4699.
- 2-Dehydropantoate + H+ + NADPH => NADP+ + (R)-Pantoate in the cytosol. 2-dehydropantoate 2-reductase (EC 1.1.1.169), encoded by PP_2325 or PP_2998 or PP_1351.
- Beta-Alanine + ATP + (R)-Pantoate => AMP + H+ + (R)-Pantothenate + Diphosphate in the cytosol. Pantothenate synthase (EC 6.3.2.1), encoded by PP_4700.
- ATP + (R)-Pantothenate => D-4'-Phosphopantothenate + ADP + H+ in the cytosol. Pantothenate kinase (EC 2.7.1.33), encoded by PP_0438.
- D-4'-Phosphopantothenate + CTP + L-Cysteine => N-((R)-4-Phosphopantothenoyl)-L-cysteine + CDP + H+ + Phosphate in the cytosol. Phosphopantothenate-cysteine ligase (EC 6.3.2.5), encoded by PP_5285.
- N-((R)-4-Phosphopantothenoyl)-L-cysteine + H+ => CO2 + Pantetheine 4'-phosphate in the cytosol. Phosphopantothenoylcysteine decarboxylase (EC 4.1.1.36), encoded by PP_5285.
- ATP + H+ + Pantetheine 4'-phosphate <=> Dephospho-CoA + Diphosphate in the cytosol. Pantetheine-phosphate adenylyltransferase (EC 2.7.7.3), encoded by PP_5123.
- ATP + Dephospho-CoA => ADP + CoA + H+ in the cytosol. Dephospho-CoA kinase (EC 2.7.1.24), encoded by PP_0631.
- 5,6-dihydrouracil + H2O => N-Carbamoyl-beta-alanine + H+ in the cytosol. Dihydropyrimidinase (5,6-dihydrouracil) (EC 3.5.2.2), no gene assigned.
- N-Carbamoyl-beta-alanine + H2O + 2 H+ => Beta-Alanine + CO2 + Ammonium in the cytosol. B-ureidopropionase (EC 3.5.1.6), encoded by PP_0614.
- 5,6-dihydrouracil + NADP+ <=> H+ + NADPH + Uracil in the cytosol. Dihydrouracil dehydrogenase (NADP) (EC 1.3.1.2), encoded by PP_4038.